One subsystem of phaeogem Ectocarpus sp2 MALE, a genome-scale metabolic model of Ectocarpus: 3 reactions and 3 genes.

1. 3'-phospho-5'-adenylyl sulfate:[dermatan]-N-acetyl-D-galactosamine 4-sulfotransferase
   dermatan-[core protein] + 3'-phosphoadenylyl-sulfate → [dermatan sulfate] containing 4-O-sulfo-N-acetyl-D-galactosamine + adenosine 3',5'-bisphosphate + H+  (cytosol)
   Genes: Ecto_sp2_M_contig5309_11846_1

2. RXN-22504
   3'-phosphoadenylyl-sulfate + [dermatan-sulfate] containing 2-O-sulfo-α-L-iduronate → H+ + dermatan sulfate containing 4-O-sulfo-N-acetyl-D-galactosamine and L-iduronate 2-O-sulfate + adenosine 3',5'-bisphosphate  (cytosol)
   Genes: Ecto_sp2_M_contig5309_11846_1

3. 3'-phosphoadenylyl-sulfate:[dermatan]-4-O-sulfo-N-acetyl-D-galactosamine 6-O-sulfotransferase
   dermatan sulfate containing 4-O-sulfo-N-acetyl-D-galactosamine and L-iduronate 2-O-sulfate + 3'-phosphoadenylyl-sulfate → dermatan sulfate containing 4,6-di-O-sulfo-N-acetyl-D-galactosamine and L-iduronate 2-O-sulfate + adenosine 3',5'-bisphosphate + H+  (cytosol)
   Genes: (Ecto_sp2_M_contig17440_4509_1) or (Ecto_sp2_M_contig10512_408_1) or (Ecto_sp2_M_contig5309_11846_1)

Genes: Ecto_sp2_M_contig5309_11846_1, Ecto_sp2_M_contig17440_4509_1, Ecto_sp2_M_contig10512_408_1

Subsystem: dermatan sulfate biosynthesis